One subsystem of G62_carveme (liaochen1988/Deep_learning_metabolomics_Sergei), a genome-scale metabolic model of an organism or community that the file does not name: 4 reactions and 1 gene.
The model file names no subsystems; reactions are grouped by the subsystem or pathway that their identifiers have in BiGG, VMH, KEGG or MetaCyc, so a group may be only a fragment of its pathway.

1. HCO3 equilibration reaction, EC 4.2.1.1
   CO2 + H2O ⇌ H+ + Bicarbonate  (cytosol)
   Genes: none (spontaneous)

2. Acetoin dehydrogenase, EC 1.1.1.303
   R Acetoin + Nicotinamide adenine dinucleotide → Diacetyl + H+ + Nicotinamide adenine dinucleotide - reduced  (cytosol)
   Genes: FOGANPOJ_00981

3. ACTD_1
   Diacetyl + Nicotinamide adenine dinucleotide - reduced + H+ → R Acetoin + Nicotinamide adenine dinucleotide  (cytosol)

4. Acetoin dehydrogenase
   R Acetoin + Nicotinamide adenine dinucleotide phosphate → Diacetyl + H+ + Nicotinamide adenine dinucleotide phosphate - reduced  (cytosol)
   Genes: FOGANPOJ_00981

Subsystem: Butanoate metabolism